# Pentose phosphate pathway - Pseudomonas aeruginosa B18
KEGG pathway sech00030
Organism: Pseudomonas aeruginosa B18 (Prokaryotes > Bacteria > other Gammaproteobacteria > Pseudomonas)
Genes are placed on KEGG's reference pathway by orthology. The organism may not use every step.
Class: Metabolism > Carbohydrate metabolism

Pentose phosphate pathway, non-oxidative phase, fructose-6P => ribose-5P (module M00007, complete in this genome)
(1) D-Fructose 6-phosphate + D-Glyceraldehyde 3-phosphate <=> D-Erythrose 4-phosphate + D-Xylulose 5-phosphate (R01067, EC 2.2.1.1). Catalysed by transketolase: B18_05125.
(2) D-Erythrose 4-phosphate + D-Fructose 6-phosphate <=> Sedoheptulose 7-phosphate + D-Glyceraldehyde 3-phosphate. Sedoheptulose 7-phosphate + D-Glyceraldehyde 3-phosphate <=> D-Erythrose 4-phosphate + D-Fructose 6-phosphate (R08575, EC 2.2.1.2). Catalysed by transaldolase: B18_26880.
(3) Sedoheptulose 7-phosphate + D-Glyceraldehyde 3-phosphate <=> D-Ribose 5-phosphate + D-Xylulose 5-phosphate (R01641, EC 2.2.1.1). Catalysed by transketolase: B18_05125.
(4) D-Xylulose 5-phosphate <=> D-Ribulose 5-phosphate. D-Ribulose 5-phosphate <=> D-Xylulose 5-phosphate (R01529, EC 5.1.3.1). Catalysed by ribulose-phosphate 3-epimerase: B18_04820.
(5) D-Ribulose 5-phosphate <=> D-Ribose 5-phosphate. D-Ribose 5-phosphate <=> D-Ribulose 5-phosphate (R01056, EC 5.3.1.6). Catalysed by ribose 5-phosphate isomerase A: B18_06230.

Entner-Doudoroff pathway, glucose-6P => glyceraldehyde-3P + pyruvate (module M00008, complete in this genome)
(1) beta-D-Glucose 6-phosphate => D-Glucono-1,5-lactone 6-phosphate. beta-D-Glucose 6-phosphate + NADP+ <=> D-Glucono-1,5-lactone 6-phosphate + NADPH + H+ (R02736, EC 1.1.1.363, 1.1.1.49). Catalysed by glucose-6-phosphate 1-dehydrogenase: B18_08565, B18_28885.
(2) D-Glucono-1,5-lactone 6-phosphate => 6-Phospho-D-gluconate. D-Glucono-1,5-lactone 6-phosphate + H2O <=> 6-Phospho-D-gluconate (R02035, EC 3.1.1.31). Catalysed by 6-phosphogluconolactonase: B18_28880; 6-phosphogluconolactonase: B18_04165.
(3) 6-Phospho-D-gluconate => 2-Dehydro-3-deoxy-6-phospho-D-gluconate. 6-Phospho-D-gluconate <=> 2-Dehydro-3-deoxy-6-phospho-D-gluconate + H2O (R02036, EC 4.2.1.12). Catalysed by phosphogluconate dehydratase: B18_28940.
(4) 2-Dehydro-3-deoxy-6-phospho-D-gluconate <=> D-Glyceraldehyde 3-phosphate + Pyruvate (R05605, EC 4.1.2.14). Catalysed by 2-dehydro-3-deoxyphosphogluconate aldolase / (4S)-4-hydroxy-2-oxoglutarate aldolase: B18_28645, B18_28875.

Pentose phosphate pathway (Pentose phosphate cycle) (module M00004, partly present)
(1) beta-D-Glucose 6-phosphate => D-Glucono-1,5-lactone 6-phosphate. Reaction R02736 (B18_08565, B18_28885), as in step 1 of module M00008. Alternatively: beta-D-Glucose 6-phosphate + NAD+ <=> D-Glucono-1,5-lactone 6-phosphate + NADH + H+ (R10907, EC 1.1.1.363). Catalysed by glucose-6-phosphate 1-dehydrogenase: B18_08565, B18_28885.
(2) D-Glucono-1,5-lactone 6-phosphate => 6-Phospho-D-gluconate. Reaction R02035 (B18_28880, B18_04165), as in step 2 of module M00008.
(3) 6-Phospho-D-gluconate => D-Ribulose 5-phosphate. Reaction R01528 or R10221. No gene is listed for this step.
(4) D-Ribulose 5-phosphate <=> D-Xylulose 5-phosphate. Reaction R01529 (B18_04820), as in step 4 of module M00007.
(5) From the product of step 3: D-Ribulose 5-phosphate <=> D-Ribose 5-phosphate. Reaction R01056 (B18_06230), as in step 5 of module M00007.
(6) D-Ribose 5-phosphate + D-Xylulose 5-phosphate <=> Sedoheptulose 7-phosphate + D-Glyceraldehyde 3-phosphate. Reaction R01641 (B18_05125), as in step 3 of module M00007.
(7) Sedoheptulose 7-phosphate + D-Glyceraldehyde 3-phosphate <=> D-Erythrose 4-phosphate + D-Fructose 6-phosphate. Reaction R08575 (B18_26880), as in step 2 of module M00007.
(8) D-Erythrose 4-phosphate + D-Xylulose 5-phosphate <=> D-Fructose 6-phosphate + D-Glyceraldehyde 3-phosphate. Reaction R01067 (B18_05125), as in step 1 of module M00007.
(9) D-Fructose 6-phosphate <=> alpha-D-Glucose 6-phosphate. alpha-D-Glucose 6-phosphate <=> D-Fructose 6-phosphate (R13199, EC 5.3.1.9). Catalysed by glucose-6-phosphate isomerase: B18_12295.
(10) alpha-D-Glucose 6-phosphate <=> beta-D-Glucose 6-phosphate (R02739, EC 5.3.1.9). Catalysed by glucose-6-phosphate isomerase: B18_12295.

Further reactions
- D-Fructose 1,6-bisphosphate <=> D-Glyceraldehyde 3-phosphate. D-Fructose 1,6-bisphosphate <=> Glycerone phosphate + D-Glyceraldehyde 3-phosphate (R01068, EC 4.1.2.13). Catalysed by fructose-bisphosphate aldolase, class II: B18_05090.
- D-Ribose 5-phosphate <=> 5-Phospho-alpha-D-ribose 1-diphosphate. ATP + D-Ribose 5-phosphate <=> AMP + 5-Phospho-alpha-D-ribose 1-diphosphate (R01049, EC 2.7.6.1). Catalysed by ribose-phosphate pyrophosphokinase: B18_12645.
- 6-Phospho-D-gluconate => 6-Phospho-2-dehydro-D-gluconate. 6-Phospho-D-gluconate + NAD+ <=> 6-Phospho-2-dehydro-D-gluconate + NADH + H+ (R02032, EC 1.1.1.43). Catalysed by phosphogluconate 2-dehydrogenase: B18_23390.
- 6-Phospho-D-gluconate => 6-Phospho-2-dehydro-D-gluconate. 6-Phospho-D-gluconate + NADP+ <=> 6-Phospho-2-dehydro-D-gluconate + NADPH + H+ (R02034, EC 1.1.1.43). Catalysed by phosphogluconate 2-dehydrogenase: B18_23390.
- D-Glyceraldehyde 3-phosphate => 3-Phospho-D-glycerate. D-Glyceraldehyde 3-phosphate + NADP+ + H2O <=> 3-Phospho-D-glycerate + NADPH + H+ (R01058, EC 1.2.1.9). Catalysed by glyceraldehyde-3-phosphate dehydrogenase (NADP+): B18_23690.
- D-Fructose 1,6-bisphosphate => D-Fructose 6-phosphate. D-Fructose 1,6-bisphosphate + H2O <=> D-Fructose 6-phosphate + Orthophosphate (R00762, EC 3.1.3.11). Catalysed by fructose-1,6-bisphosphatase I: B18_10295.
- alpha-D-Glucose 6-phosphate <=> beta-D-Fructose 6-phosphate (R02740, EC 5.3.1.9). Catalysed by glucose-6-phosphate isomerase: B18_12295.
- D-Gluconic acid => 6-Phospho-D-gluconate. ATP + D-Gluconic acid <=> ADP + 6-Phospho-D-gluconate (R01737, EC 2.7.1.12). Catalysed by gluconokinase: B18_23675.
- D-Gluconic acid <=> 2-Keto-D-gluconic acid. D-Gluconic acid + NADP+ <=> 2-Keto-D-gluconic acid + NADPH + H+ (R01739, EC 1.1.1.215). Catalysed by glyoxylate/hydroxypyruvate/2-ketogluconate reductase: B18_02520.
- 2-Keto-D-gluconic acid => 6-Phospho-2-dehydro-D-gluconate. ATP + 2-Keto-D-gluconic acid <=> ADP + 6-Phospho-2-dehydro-D-gluconate (R02658, EC 2.7.1.13). Catalysed by dehydrogluconokinase: B18_23380.
- D-Gluconic acid => 2-Keto-D-gluconic acid. D-Gluconic acid + FAD <=> 2-Keto-D-gluconic acid + FADH2 (R01741, EC 1.1.99.3). Catalysed by gluconate 2-dehydrogenase alpha chain: B18_23400; gluconate 2-dehydrogenase gamma chain: B18_23395; gluconate 2-dehydrogenase (acceptor) , cytochrome c subunit: B18_23405.
- D-Glycerate => 2-Phospho-D-glycerate. D-Glycerate + ATP <=> 2-Phospho-D-glycerate + ADP (R08572, EC 2.7.1.165). Catalysed by glycerate 2-kinase: B18_19270.
- D-Ribose <=> D-Ribose 5-phosphate. ATP + D-Ribose <=> ADP + D-Ribose 5-phosphate (R01051, EC 2.7.1.15). Catalysed by ribokinase: B18_21645.
- alpha-D-Ribose 1-phosphate <=> D-Ribose 5-phosphate (R01057, EC 5.4.2.2). Catalysed by phosphomannomutase / phosphoglucomutase: B18_09185.
- 2-Amino-2-deoxy-D-gluconate => 2-Dehydro-3-deoxy-D-gluconate. 2-Amino-2-deoxy-D-gluconate <=> 2-Dehydro-3-deoxy-D-gluconate + Ammonia (R01544, EC 4.3.1.9). Catalysed by glucosaminate ammonia-lyase: B18_15890.
- Deoxyribose <=> 2-Deoxy-D-ribose 5-phosphate. 2-Deoxy-D-ribose 5-phosphate + ADP <=> Deoxyribose + ATP (R02750, EC 2.7.1.15). Catalysed by ribokinase: B18_21645.
- D-Glucose => D-Glucono-1,5-lactone. D-Glucose + Ubiquinone <=> D-Glucono-1,5-lactone + Ubiquinol (R06620, EC 1.1.5.2). Catalysed by quinoprotein glucose dehydrogenase: B18_23525.
- D-Ribose 1,5-bisphosphate => 5-Phospho-alpha-D-ribose 1-diphosphate. D-Ribose 1,5-bisphosphate + ATP <=> 5-Phospho-alpha-D-ribose 1-diphosphate + ADP (R06836, EC 2.7.4.23). Catalysed by ribose 1,5-bisphosphokinase: B18_29890.

Modules complete in this genome
- PRPP biosynthesis, ribose-5P => PRPP (M00005)
- Pentose phosphate pathway, non-oxidative phase, fructose-6P => ribose-5P (M00007)
- Entner-Doudoroff pathway, glucose-6P => glyceraldehyde-3P + pyruvate (M00008)
